Transport, Inner Membrane in an organism or community that the file does not name
Subsystem of E_lenta (cdanielmachado/carveme_paper), a genome-scale metabolic model of an organism or community that the file does not name. It holds 95 reactions and 45 genes.
The model file names no subsystems; reactions are grouped by the subsystem or pathway that their identifiers have in BiGG, VMH, KEGG or MetaCyc, so a group may be only a fragment of its pathway.

1. 1,2 diacylglycerol transport via flipping (periplasm to cytoplasm, n-C14:0) (12DGR140tipp)
   1,2-Diacyl-sn-glycerol (ditetradecanoyl, n-C14:0) [periplasm] -> 1,2-Diacyl-sn-glycerol (ditetradecanoyl, n-C14:0) [cytosol]

2. 1,2 diacylglycerol transport via flipping (periplasm to cytoplasm, n-C16:1) (12DGR161tipp)
   1,2-Diacyl-sn-glycerol (dihexadec-9-enoyl, n-C16:1) [periplasm] -> 1,2-Diacyl-sn-glycerol (dihexadec-9-enoyl, n-C16:1) [cytosol]

3. 1,2 diacylglycerol transport via flipping (periplasm to cytoplasm, n-C18:1) (12DGR181tipp)
   1,2-Diacyl-sn-glycerol (dioctadec-11-enoyl, n-C18:1) [periplasm] -> 1,2-Diacyl-sn-glycerol (dioctadec-11-enoyl, n-C18:1) [cytosol]

4. 2-Acyl-sn-glycero-3-phosphatidate (n-C12:0) transporter via facilitated diffusion (periplasm) (2AGPA120tipp)
   2-dodecanoyl-sn-glycerol 3-phosphate [periplasm] -> 2-dodecanoyl-sn-glycerol 3-phosphate [cytosol]

5. 2-Acyl-sn-glycero-3-phosphoethanolamine (n-C12:0) transporter via facilitated diffusion (periplasm) (2AGPE120tipp)
   2-Acyl-sn-glycero-3-phosphoethanolamine (n-C12:0) [periplasm] -> 2-Acyl-sn-glycero-3-phosphoethanolamine (n-C12:0) [cytosol]

6. 2-Acyl-sn-glycero-3-phosphoethanolamine (n-C14:0) transporter via facilitated diffusion (periplasm) (2AGPE140tipp)
   2-Acyl-sn-glycero-3-phosphoethanolamine (n-C14:0) [periplasm] -> 2-Acyl-sn-glycero-3-phosphoethanolamine (n-C14:0) [cytosol]

7. 2-Acyl-sn-glycero-3-phosphoethanolamine (n-C16:0) transporter via facilitated diffusion (periplasm) (2AGPE160tipp)
   2-Acyl-sn-glycero-3-phosphoethanolamine (n-C16:0) [periplasm] -> 2-Acyl-sn-glycero-3-phosphoethanolamine (n-C16:0) [cytosol]

8. 2-Acyl-sn-glycero-3-phosphoethanolamine (n-C16:1) transporter via facilitated diffusion (periplasm) (2AGPE161tipp)
   2-Acyl-sn-glycero-3-phosphoethanolamine (n-C16:1) [periplasm] -> 2-Acyl-sn-glycero-3-phosphoethanolamine (n-C16:1) [cytosol]

9. 2-Acyl-sn-glycero-3-phosphoethanolamine (n-C18:0) transporter via facilitated diffusion (periplasm) (2AGPE180tipp)
   2-Acyl-sn-glycero-3-phosphoethanolamine (n-C18:0) [periplasm] -> 2-Acyl-sn-glycero-3-phosphoethanolamine (n-C18:0) [cytosol]

10. 2-Acyl-sn-glycero-3-phosphoethanolamine (n-C18:1) transporter via facilitated diffusion (periplasm) (2AGPE181tipp)
   2-Acyl-sn-glycero-3-phosphoethanolamine (n-C18:1) [periplasm] -> 2-Acyl-sn-glycero-3-phosphoethanolamine (n-C18:1) [cytosol]

11. 2-Acyl-sn-glycero-3-phosphoglycerol (n-C12:0) transporter via facilitated diffusion (periplasm) (2AGPG120tipp)
   2-Acyl-sn-glycero-3-phosphoglycerol (n-C12:0) [periplasm] -> 2-Acyl-sn-glycero-3-phosphoglycerol (n-C12:0) [cytosol]

12. 2-Acyl-sn-glycero-3-phosphoglycerol (n-C14:0) transporter via facilitated diffusion (periplasm) (2AGPG140tipp)
   2-Acyl-sn-glycero-3-phosphoglycerol (n-C14:0) [periplasm] -> 2-Acyl-sn-glycero-3-phosphoglycerol (n-C14:0) [cytosol]

13. 2-Acyl-sn-glycero-3-phosphoglycerol (n-C14:1) transporter via facilitated diffusion (periplasm) (2AGPG141tipp)
   2-Acyl-sn-glycero-3-phosphoglycerol (n-C14:1) [periplasm] -> 2-Acyl-sn-glycero-3-phosphoglycerol (n-C14:1) [cytosol]

14. 2-Acyl-sn-glycero-3-phosphoglycerol (n-C16:0) transporter via facilitated diffusion (periplasm) (2AGPG160tipp)
   2-Acyl-sn-glycero-3-phosphoglycerol (n-C16:0) [periplasm] -> 2-Acyl-sn-glycero-3-phosphoglycerol (n-C16:0) [cytosol]

15. 2-Acyl-sn-glycero-3-phosphoglycerol (n-C16:1) transporter via facilitated diffusion (periplasm) (2AGPG161tipp)
   2-Acyl-sn-glycero-3-phosphoglycerol (n-C16:1) [periplasm] -> 2-Acyl-sn-glycero-3-phosphoglycerol (n-C16:1) [cytosol]

16. 2-Acyl-sn-glycero-3-phosphoglycerol (n-C18:0) transporter via facilitated diffusion (periplasm) (2AGPG180tipp)
   2-Acyl-sn-glycero-3-phosphoglycerol (n-C18:0) [periplasm] -> 2-Acyl-sn-glycero-3-phosphoglycerol (n-C18:0) [cytosol]

17. 2-Acyl-sn-glycero-3-phosphoglycerol (n-C18:1) transporter via facilitated diffusion (periplasm) (2AGPG181tipp)
   2-Acyl-sn-glycero-3-phosphoglycerol (n-C18:1) [periplasm] -> 2-Acyl-sn-glycero-3-phosphoglycerol (n-C18:1) [cytosol]

18. 4 hydroxyphenylacetate transport in via proton symport periplasm (4HOXPACt2pp)
   H+ [periplasm] + 4-Hydroxyphenylacetate [periplasm] -> H+ [cytosol] + 4-Hydroxyphenylacetate [cytosol]
   Genes: ACV55328_1

19. Adenine transport via proton symport (reversible) (periplasm) (ADEt2rpp)
   Adenine [periplasm] + H+ [periplasm] <-> Adenine [cytosol] + H+ [cytosol]
   Genes: ACV56477_1

20. 2-oxoglutarate reversible transport via symport (periplasm) (AKGt2rpp)
   2-Oxoglutarate [periplasm] + H+ [periplasm] <-> 2-Oxoglutarate [cytosol] + H+ [cytosol]
   Genes: ACV54342_1

21. D-alanyl-D-alanine (DalaDala) transport via ABC system (periplasm) (ALAALAabcpp)
   ATP [cytosol] + H2O [cytosol] + D-Alanyl-D-alanine [periplasm] -> ADP [cytosol] + D-Alanyl-D-alanine [cytosol] + H+ [cytosol] + Phosphate [cytosol]
   Genes: ACV55191_1 and ACV55192_1 and ACV55193_1 and ACV55194_1 and ACV56112_1

22. Arginine/agmatine antiport (periplasm) (ARGAGMt7pp)
   Agmatine [cytosol] + L-Arginine [periplasm] <-> L-Arginine [cytosol] + Agmatine [periplasm]
   Genes: ACV54659_1 or ACV56152_1

23. Arginine/ornithine antiporter (periplasm) (ARGORNt7pp)
   Ornithine [cytosol] + L-Arginine [periplasm] <-> L-Arginine [cytosol] + Ornithine [periplasm]
   Genes: ACV56455_1 or ACV56913_1

24. Calcium transport via ABC system (periplasm) (CA2abcpp), EC 3.6.3.8
   ATP [cytosol] + H2O [cytosol] + Calcium [periplasm] -> ADP [cytosol] + Calcium [cytosol] + H+ [cytosol] + Phosphate [cytosol]
   Genes: ACV55152_1

25. L-Cysteinylglycine (Cys-Gly) transport via ABC system (periplasm) (CGLYabcpp)
   ATP [cytosol] + H2O [cytosol] + Cys-Gly [periplasm] -> ADP [cytosol] + Cys-Gly [cytosol] + H+ [cytosol] + Phosphate [cytosol]
   Genes: ACV55191_1 and ACV55192_1 and ACV55193_1 and ACV55194_1 and ACV56112_1

26. CITt kt (CITt_kt)
   Citrate [periplasm] + H+ [periplasm] -> Citrate [cytosol] + H+ [cytosol]
   Genes: ACV54342_1

27. D-carnitine outward transport (H+ antiport) (CRNDt2rpp)
   D-Carnitine [periplasm] + H+ [periplasm] <-> D-Carnitine [cytosol] + H+ [cytosol]
   Genes: ACV54140_1

28. L-carnitine outward transport (H+ antiport) (CRNt2rpp)
   L-Carnitine [periplasm] + H+ [periplasm] <-> L-Carnitine [cytosol] + H+ [cytosol]
   Genes: ACV54140_1

29. Crotonobetaine transport via ABC system (periplasm) (CTBTabcpp)
   ATP [cytosol] + H2O [cytosol] + Crotonobetaine [periplasm] -> ADP [cytosol] + Crotonobetaine [cytosol] + H+ [cytosol] + Phosphate [cytosol]

30. Cronobetaine outward transport (H+ antiport) (CTBTt2rpp)
   Crotonobetaine [periplasm] + H+ [periplasm] <-> Crotonobetaine [cytosol] + H+ [cytosol]
   Genes: ACV54140_1

31. D-galactose transport in via proton symport (periplasm) (GALt2pp)
   D-Galactose [periplasm] + H+ [periplasm] -> D-Galactose [cytosol] + H+ [cytosol]
   Genes: ACV56762_1

32. D-glucose transport in via proton symport (periplasm) (GLCt2pp)
   D-Glucose [periplasm] + H+ [periplasm] -> D-Glucose [cytosol] + H+ [cytosol]
   Genes: ACV56762_1

33. 4-aminobutyrate/glutamate antiport (periplasm) (GLUABUTt7pp)
   4-Aminobutanoate [cytosol] + L-Glutamate [periplasm] <-> L-Glutamate [cytosol] + 4-Aminobutanoate [periplasm]
   Genes: ACV54142_1

34. Glycine betaine transport via proton symport (periplasm) (GLYBt2pp)
   Glycine betaine [periplasm] + H+ [periplasm] -> Glycine betaine [cytosol] + H+ [cytosol]
   Genes: ACV54140_1

35. H2O transport via diffusion (periplasm) (H2Otpp)
   H2O [periplasm] <-> H2O [cytosol]
   Genes: none (spontaneous)

36. ICITt kt (ICITt_kt)
   H+ [periplasm] + Isocitrate [periplasm] <-> H+ [cytosol] + Isocitrate [cytosol]
   Genes: ACV54342_1

37. L-isoleucine reversible transport via proton symport (periplasm) (ILEt2rpp)
   H+ [periplasm] + L-Isoleucine [periplasm] <-> H+ [cytosol] + L-Isoleucine [cytosol]
   Genes: ACV55419_1

38. Lactose transport via proton aniport (periplasm) (LCTSt3ipp)
   Lactose [cytosol] + H+ [periplasm] -> H+ [cytosol] + Lactose [periplasm]
   Genes: ACV55156_1 or ACV56261_1

39. L-leucine reversible transport via proton symport (periplasm) (LEUt2rpp)
   H+ [periplasm] + L-Leucine [periplasm] <-> H+ [cytosol] + L-Leucine [cytosol]
   Genes: ACV55419_1

40. L-methionine R-oxide transport via ABC system (periplasm) (METSOX2abcpp)
   ATP [cytosol] + H2O [cytosol] + L-methionine-R-sulfoxide [periplasm] -> ADP [cytosol] + H+ [cytosol] + L-methionine-R-sulfoxide [cytosol] + Phosphate [cytosol]

41. Manganese (Mn+2) transport in via proton symport (periplasm) (MNt2pp)
   H+ [periplasm] + Mn2+ [periplasm] -> H+ [cytosol] + Mn2+ [cytosol]
   Genes: ACV54162_1

42. Ammonium transport out via K+ antiport (periplasm) (NH4t4pp)
   Potassium [cytosol] + Ammonium [periplasm] -> Ammonium [cytosol] + Potassium [periplasm]
   Genes: ACV56481_1

43. Phosphatidate transport via ABC system (n-C12:0, periplasm) (PA120abcpp)
   ATP [cytosol] + H2O [cytosol] + 1,2-didodecanoyl-sn-glycerol 3-phosphate [cytosol] -> ADP [cytosol] + H+ [cytosol] + Phosphate [cytosol] + 1,2-didodecanoyl-sn-glycerol 3-phosphate [periplasm]
   Genes: ACV55237_1 or ACV55332_1

44. Phosphatidate transport via ABC system (n-C14:0, periplasm) (PA140abcpp)
   ATP [cytosol] + H2O [cytosol] + 1,2-ditetradecanoyl-sn-glycerol 3-phosphate [cytosol] -> ADP [cytosol] + H+ [cytosol] + Phosphate [cytosol] + 1,2-ditetradecanoyl-sn-glycerol 3-phosphate [periplasm]
   Genes: ACV55237_1 or ACV55332_1

45. Phosphatidate transport via ABC system (n-C16:1, periplasm) (PA161abcpp)
   ATP [cytosol] + H2O [cytosol] + 1,2-dihexadec-9-enoyl-sn-glycerol 3-phosphate [cytosol] -> ADP [cytosol] + H+ [cytosol] + Phosphate [cytosol] + 1,2-dihexadec-9-enoyl-sn-glycerol 3-phosphate [periplasm]
   Genes: ACV55237_1 or ACV55332_1

46. Phosphatidate transport via ABC system (n-C18:1, periplasm) (PA181abcpp)
   ATP [cytosol] + H2O [cytosol] + 1,2-dioctadec-11-enoyl-sn-glycerol 3-phosphate [cytosol] -> ADP [cytosol] + H+ [cytosol] + Phosphate [cytosol] + 1,2-dioctadec-11-enoyl-sn-glycerol 3-phosphate [periplasm]
   Genes: ACV55237_1 or ACV55332_1

47. Phosphatidylethanolamine transport via ABC system (n-C12:0, periplasm) (PE120abcpp)
   ATP [cytosol] + H2O [cytosol] + Phosphatidylethanolamine (didodecanoyl, n-C12:0) [cytosol] -> ADP [cytosol] + H+ [cytosol] + Phosphate [cytosol] + Phosphatidylethanolamine (didodecanoyl, n-C12:0) [periplasm]
   Genes: ACV55237_1 or ACV55332_1

48. Phosphatidylethanolamine transport via ABC system (n-C14:0, periplasm) (PE140abcpp)
   ATP [cytosol] + H2O [cytosol] + Phosphatidylethanolamine (ditetradecanoyl, n-C14:0) [cytosol] -> ADP [cytosol] + H+ [cytosol] + Phosphate [cytosol] + Phosphatidylethanolamine (ditetradecanoyl, n-C14:0) [periplasm]
   Genes: ACV55237_1 or ACV55332_1

49. Phosphatidylethanolamine transport via ABC system (n-C16:0, periplasm) (PE160abcpp)
   ATP [cytosol] + H2O [cytosol] + Phosphatidylethanolamine (dihexadecanoyl, n-C16:0) [cytosol] -> ADP [cytosol] + H+ [cytosol] + Phosphate [cytosol] + Phosphatidylethanolamine (dihexadecanoyl, n-C16:0) [periplasm]
   Genes: ACV55237_1 or ACV55332_1

50. Phosphatidylethanolamine transport via ABC system (n-C16:1, periplasm) (PE161abcpp)
   ATP [cytosol] + H2O [cytosol] + Phosphatidylethanolamine (dihexadec-9enoyl, n-C16:1) [cytosol] -> ADP [cytosol] + H+ [cytosol] + Phosphate [cytosol] + Phosphatidylethanolamine (dihexadec-9enoyl, n-C16:1) [periplasm]
   Genes: ACV55237_1 or ACV55332_1

51. Phosphatidylethanolamine transport via ABC system (n-C18:0, periplasm) (PE180abcpp)
   ATP [cytosol] + H2O [cytosol] + Phosphatidylethanolamine (dioctadecanoyl, n-C18:0) [cytosol] -> ADP [cytosol] + H+ [cytosol] + Phosphate [cytosol] + Phosphatidylethanolamine (dioctadecanoyl, n-C18:0) [periplasm]
   Genes: ACV55237_1 or ACV55332_1

52. Phosphatidylethanolamine transport via ABC system (n-C18:1, periplasm) (PE181abcpp)
   ATP [cytosol] + H2O [cytosol] + Phosphatidylethanolamine (dioctadec-11-enoyl, n-C18:1) [cytosol] -> ADP [cytosol] + H+ [cytosol] + Phosphate [cytosol] + Phosphatidylethanolamine (dioctadec-11-enoyl, n-C18:1) [periplasm]
   Genes: ACV55237_1 or ACV55332_1

53. Phosphatidylglycerol transport via ABC system (n-C12:0, periplasm) (PG120abcpp)
   ATP [cytosol] + H2O [cytosol] + Phosphatidylglycerol (didodecanoyl, n-C12:0) [cytosol] -> ADP [cytosol] + H+ [cytosol] + Phosphate [cytosol] + Phosphatidylglycerol (didodecanoyl, n-C12:0) [periplasm]
   Genes: ACV55237_1 or ACV55332_1

54. Phosphatidylglycerol transport via ABC system (n-C14:0, periplasm) (PG140abcpp)
   ATP [cytosol] + H2O [cytosol] + Phosphatidylglycerol (ditetradecanoyl, n-C14:0) [cytosol] -> ADP [cytosol] + H+ [cytosol] + Phosphate [cytosol] + Phosphatidylglycerol (ditetradecanoyl, n-C14:0) [periplasm]
   Genes: ACV55237_1 or ACV55332_1

55. Phosphatidylglycerol transport via ABC system (n-C14:1, periplasm) (PG141abcpp)
   ATP [cytosol] + H2O [cytosol] + Phosphatidylglycerol (ditetradec-7-enoyl, n-C14:1) [cytosol] -> ADP [cytosol] + H+ [cytosol] + Phosphate [cytosol] + Phosphatidylglycerol (ditetradec-7-enoyl, n-C14:1) [periplasm]
   Genes: ACV55237_1 or ACV55332_1

56. Phosphatidylglycerol transport via ABC system (n-C16:0, periplasm) (PG160abcpp)
   ATP [cytosol] + H2O [cytosol] + Phosphatidylglycerol (dihexadecanoyl, n-C16:0) [cytosol] -> ADP [cytosol] + H+ [cytosol] + Phosphate [cytosol] + Phosphatidylglycerol (dihexadecanoyl, n-C16:0) [periplasm]
   Genes: ACV55237_1 or ACV55332_1

57. Phosphatidylglycerol transport via ABC system (n-C16:1, periplasm) (PG161abcpp)
   ATP [cytosol] + H2O [cytosol] + Phosphatidylglycerol (dihexadec-9-enoyl, n-C16:1) [cytosol] -> ADP [cytosol] + H+ [cytosol] + Phosphate [cytosol] + Phosphatidylglycerol (dihexadec-9-enoyl, n-C16:1) [periplasm]
   Genes: ACV55237_1 or ACV55332_1

58. Phosphatidylglycerol transport via ABC system (n-C18:0, periplasm) (PG180abcpp)
   ATP [cytosol] + H2O [cytosol] + Phosphatidylglycerol (dioctadecanoyl, n-C18:0) [cytosol] -> ADP [cytosol] + H+ [cytosol] + Phosphate [cytosol] + Phosphatidylglycerol (dioctadecanoyl, n-C18:0) [periplasm]
   Genes: ACV55237_1 or ACV55332_1

59. Phosphatidylglycerol transport via ABC system (n-C18:1, periplasm) (PG181abcpp)
   ATP [cytosol] + H2O [cytosol] + Phosphatidylglycerol (dioctadec-11-enoyl, n-C18:1) [cytosol] -> ADP [cytosol] + H+ [cytosol] + Phosphate [cytosol] + Phosphatidylglycerol (dioctadec-11-enoyl, n-C18:1) [periplasm]
   Genes: ACV55237_1 or ACV55332_1

60. Phosphatidylglycerophosphate transport via ABC system (n-C12:0, periplasm) (PGP120abcpp)
   ATP [cytosol] + H2O [cytosol] + Phosphatidylglycerophosphate (didodecanoyl, n-C12:0) [cytosol] -> ADP [cytosol] + H+ [cytosol] + Phosphate [cytosol] + Phosphatidylglycerophosphate (didodecanoyl, n-C12:0) [periplasm]
   Genes: ACV55237_1 or ACV55332_1

61. Phosphatidylglycerophosphate transport via ABC system (n-C14:0, periplasm) (PGP140abcpp)
   ATP [cytosol] + H2O [cytosol] + Phosphatidylglycerophosphate (ditetradecanoyl, n-C14:0) [cytosol] -> ADP [cytosol] + H+ [cytosol] + Phosphate [cytosol] + Phosphatidylglycerophosphate (ditetradecanoyl, n-C14:0) [periplasm]
   Genes: ACV55237_1 or ACV55332_1

62. Phosphatidylglycerophosphate transport via ABC system (n-C14:1, periplasm) (PGP141abcpp)
   ATP [cytosol] + H2O [cytosol] + Phosphatidylglycerophosphate (ditetradec-7-enoyl, n-C14:1) [cytosol] -> ADP [cytosol] + H+ [cytosol] + Phosphate [cytosol] + Phosphatidylglycerophosphate (ditetradec-7-enoyl, n-C14:1) [periplasm]
   Genes: ACV55237_1 or ACV55332_1

63. Phosphatidylglycerophosphate transport via ABC system (n-C16:0, periplasm) (PGP160abcpp)
   ATP [cytosol] + H2O [cytosol] + Phosphatidylglycerophosphate (dihexadecanoyl, n-C16:0) [cytosol] -> ADP [cytosol] + H+ [cytosol] + Phosphate [cytosol] + Phosphatidylglycerophosphate (dihexadecanoyl, n-C16:0) [periplasm]
   Genes: ACV55237_1 or ACV55332_1

64. Phosphatidylglycerophosphate transport via ABC system (n-C16:1, periplasm) (PGP161abcpp)
   ATP [cytosol] + H2O [cytosol] + Phosphatidylglycerophosphate (dihexadec-9-enoyl, n-C16:1) [cytosol] -> ADP [cytosol] + H+ [cytosol] + Phosphate [cytosol] + Phosphatidylglycerophosphate (dihexadec-9-enoyl, n-C16:1) [periplasm]
   Genes: ACV55237_1 or ACV55332_1

65. Phosphatidylglycerophosphate transport via ABC system (n-C18:0, periplasm) (PGP180abcpp)
   ATP [cytosol] + H2O [cytosol] + Phosphatidylglycerophosphate (dioctadecanoyl, n-C18:0) [cytosol] -> ADP [cytosol] + H+ [cytosol] + Phosphate [cytosol] + Phosphatidylglycerophosphate (dioctadecanoyl, n-C18:0) [periplasm]
   Genes: ACV55237_1 or ACV55332_1

66. Phosphatidylglycerophosphate transport via ABC system (n-C18:1, periplasm) (PGP181abcpp)
   ATP [cytosol] + H2O [cytosol] + Phosphatidylglycerophosphate (dioctadec-11-enoyl, n-C18:1) [cytosol] -> ADP [cytosol] + H+ [cytosol] + Phosphate [cytosol] + Phosphatidylglycerophosphate (dioctadec-11-enoyl, n-C18:1) [periplasm]
   Genes: ACV55237_1 or ACV55332_1

67. Protoheme transport via ABC system (periplasm) (PHEMEabcpp), EC 3.6.3.41
   ATP [cytosol] + H2O [cytosol] + Protoheme [cytosol] -> ADP [cytosol] + H+ [cytosol] + Phosphate [cytosol] + Protoheme [periplasm]

68. Pantothenate sodium symporter (periplasm) (PNTOt4pp)
   Sodium [periplasm] + (R)-Pantothenate [periplasm] -> Sodium [cytosol] + (R)-Pantothenate [cytosol]
   Genes: ACV55865_1

69. Inorganic diphosphatase (one proton translocation) (periplasm) (PPA_1pp), EC 3.6.1.1
   H2O [cytosol] + Diphosphate [cytosol] -> 2 Phosphate [cytosol] + H+ [periplasm]
   Genes: ACV55769_1

70. Na+/Propionate symporter (periplasm) (PPAt4pp)
   Sodium [periplasm] + Propionate (n-C3:0) [periplasm] -> Sodium [cytosol] + Propionate (n-C3:0) [cytosol]
   Genes: ACV54062_1 or ACV56100_1

71. L-proline reversible transport via proton symport (periplasm) (PROt2rpp)
   H+ [periplasm] + L-Proline [periplasm] <-> H+ [cytosol] + L-Proline [cytosol]
   Genes: ACV54140_1

72. Na+/Proline-L symporter (periplasm) (PROt4pp)
   Sodium [periplasm] + L-Proline [periplasm] -> Sodium [cytosol] + L-Proline [cytosol]
   Genes: ACV54062_1 or ACV56100_1

73. Putrescine transport via ABC system (periplasm) (PTRCabcpp), EC 3.6.3.31
   ATP [cytosol] + H2O [cytosol] + Putrescine [periplasm] -> ADP [cytosol] + H+ [cytosol] + Phosphate [cytosol] + Putrescine [cytosol]
   Genes: ACV55994_1

74. Putrescine transport in via proton symport (PTRCt2pp)
   H+ [periplasm] + Putrescine [periplasm] -> H+ [cytosol] + Putrescine [cytosol]
   Genes: ACV54181_1

75. Pyridoxamine import (PYDAMtpp)
   Pyridoxamine [periplasm] -> Pyridoxamine [cytosol]

76. Salmochelin S4 transport via ABC system periplasm (SALCHS4abcpp)
   ATP [cytosol] + H2O [cytosol] + Salmochelin-S4 [cytosol] -> ADP [cytosol] + H+ [cytosol] + Phosphate [cytosol] + Salmochelin-S4 [periplasm]
   Genes: ACV54329_1

77. L-serine via sodium symport (periplasm) (SERt4pp)
   Sodium [periplasm] + L-Serine [periplasm] -> Sodium [cytosol] + L-Serine [cytosol]
   Genes: ACV55896_1

78. L-valine reversible transport via proton symport (periplasm) (VALt2rpp)
   H+ [periplasm] + L-Valine [periplasm] <-> H+ [cytosol] + L-Valine [cytosol]
   Genes: ACV55419_1

79. L-arabinose transport via proton symport (periplasm) (ARBt2rpp)
   L-Arabinose [periplasm] + H+ [periplasm] <-> L-Arabinose [cytosol] + H+ [cytosol]

80. L-arabinose transport via proton antiport (periplasm) (ARBt3ipp)
   L-Arabinose [cytosol] + H+ [periplasm] -> H+ [cytosol] + L-Arabinose [periplasm]
   Genes: ACV55156_1 or ACV56261_1

81. Arsenate reversible transport via symport (periplasm) (ASO4rt2rpp)
   H+ [periplasm] + Arsenate [periplasm] <-> Arsenate [cytosol] + H+ [cytosol]
   Genes: ACV56665_1

82. Arsenate transporter via sodium antiport (periplasm) (ASO4t4pp)
   Arsenate [cytosol] + Sodium [periplasm] -> Sodium [cytosol] + Arsenate [periplasm]

83. L-cysteine export via ABC system (cytoplasm to periplasm) (CYSabc2pp), EC 3.6.3.21
   ATP [cytosol] + L-Cysteine [cytosol] + H2O [cytosol] -> ADP [cytosol] + H+ [cytosol] + Phosphate [cytosol] + L-Cysteine [periplasm]
   Genes: ACV55408_1 and ACV55409_1

84. L-cysteine uptake via ABC system (periplasm) (CYSabcpp), EC 3.6.3.21
   ATP [cytosol] + H2O [cytosol] + L-Cysteine [periplasm] -> ADP [cytosol] + L-Cysteine [cytosol] + H+ [cytosol] + Phosphate [cytosol]
   Genes: ACV54229_1 and ACV54644_1 and ACV54645_1

85. L-cysteine export via facilitated transport (CYStpp)
   L-Cysteine [cytosol] -> L-Cysteine [periplasm]
   Genes: ACV55518_1 or ACV56966_1

86. D-arabinose transport via proton symport (periplasm) (DARBt2rpp)
   H+ [periplasm] + D Arabinose [periplasm] -> H+ [cytosol] + D Arabinose [cytosol]

87. D-arabinose transport via proton antiport (periplasm) (DARBt3ipp)
   H+ [periplasm] + D Arabinose [cytosol] -> H+ [cytosol] + D Arabinose [periplasm]
   Genes: ACV55156_1 or ACV56261_1

88. Formate transport via proton symport (uptake only, periplasm) (FORt2pp)
   Formate [periplasm] + H+ [periplasm] -> Formate [cytosol] + H+ [cytosol]
   Genes: ACV55657_1

89. Formate transport via diffusion (cytoplasm to periplasm) (FORtppi)
   Formate [cytosol] -> Formate [periplasm]
   Genes: ACV55657_1

90. Glutathione export via ABC system (cytoplasm to periplasm) (GTHRDabc2pp)
   ATP [cytosol] + Reduced glutathione [cytosol] + H2O [cytosol] -> ADP [cytosol] + H+ [cytosol] + Phosphate [cytosol] + Reduced glutathione [periplasm]
   Genes: ACV55408_1 and ACV55409_1

91. Reduced glutathione via ABC system (periplasm) (GTHRDabcpp)
   ATP [cytosol] + H2O [cytosol] + Reduced glutathione [periplasm] -> ADP [cytosol] + Reduced glutathione [cytosol] + H+ [cytosol] + Phosphate [cytosol]
   Genes: (ACV54224_1 and ACV55192_1 and ACV56108_1 and ACV56110_1) or (ACV54224_1 and ACV55192_1 and ACV56108_1 and ACV56164_1)

92. Melibiose transport in via symport (periplasm) (MELIBt2pp)
   H+ [periplasm] + Melibiose [periplasm] -> H+ [cytosol] + Melibiose [cytosol]

93. Melibiose transport in via antiport (periplasm) (MELIBt3ipp)
   Melibiose [cytosol] + H+ [periplasm] -> H+ [cytosol] + Melibiose [periplasm]
   Genes: ACV55156_1 or ACV56261_1

94. L-threonine efflux transport via proton antiport (periplasm) (THRt2pp)
   L-Threonine [cytosol] + H+ [periplasm] -> H+ [cytosol] + L-Threonine [periplasm]
   Genes: ACV56417_1

95. L-threonine  via sodium symport (periplasm) (THRt4pp)
   Sodium [periplasm] + L-Threonine [periplasm] -> Sodium [cytosol] + L-Threonine [cytosol]
   Genes: ACV55896_1